EMBL GEMs Ruminococcus albus 7 DSM 20455: NAD Metabolism
Organism: Ruminococcus albus 7 DSM 20455
3 reactions and 3 genes.
The model file names no subsystems; reactions are grouped by the subsystem or pathway that their identifiers have in BiGG, VMH, KEGG or MetaCyc, so a group may be only a fragment of its pathway.

- ATP + Deamino-NAD+ + L-Glutamine + H2O → AMP + L-Glutamate + H+ + NAD+ + Diphosphate in the cytosol. Nicotinate-mononucleotide adenylyltransferase (EC 6.3.5.1), encoded by WP_013498298.1.
- Phosphate + N Ribosylnicotinamide C11H15N2O5 ⇌ H+ + Nicotinamide + Alpha-D-Ribose 1-phosphate in the cytosol. Purine nucleoside phosphorylase (EC 2.4.2.1), encoded by WP_013499349.1.
- H+ + Nicotinamide + 5-Phospho-alpha-D-ribose 1-diphosphate → NMN + Diphosphate in the cytosol. NMN synthetase (EC 2.4.2.12), encoded by WP_013499235.1.